# Cardiolipin Biosynthesis CL(20:4(5Z,8Z,11Z,14Z)/20:2(11Z,14Z)/20:5(5Z,8Z,11Z,14Z,17Z)/16:0) (SMP0247117)

Organism: Homo sapiens
Category: Metabolite Pathway / Metabolic

## Summary
Cardiolipin (CL) is an important component of the inner mitochondrial membrane where it constitutes about 20% of the total lipid composition. It is essential for the optimal function of numerous enzymes that are involved in mitochondrial energy metabolism (Wikipedia). Cardiolipin biosynthesis occurs mainly in the mitochondria, but there also exists an alternative synthesis route for CDP-diacylglycerol that takes place in the endoplasmic reticulum. This second route may supplement this pathway. All membrane-localized enzymes are coloured dark green in the image. First, dihydroxyacetone phosphate (or glycerone phosphate) from glycolysis is used by the cytosolic enzyme glycerol-3-phosphate dehydrogenase [NAD(+)] to synthesize sn-glycerol 3-phosphate. Second, the mitochondrial outer membrane enzyme glycerol-3-phosphate acyltransferase esterifies an acyl-group to the sn-1 position of sn-glycerol 3-phosphate to form 1-acyl-sn-glycerol 3-phosphate (lysophosphatidic acid or LPA). Third, the enzyme 1-acyl-sn-glycerol-3-phosphate acyltransferase converts LPA into phosphatidic acid (PA or 1,2-diacyl-sn-glycerol 3-phosphate) by esterifying an acyl-group to the sn-2 position of the glycerol backbone. PA is then transferred to the inner mitochondrial membrane to continue cardiolipin synthesis. Fourth, magnesium-dependent phosphatidate cytidylyltransferase catalyzes the conversion of PA into CDP-diacylglycerol. Fifth, CDP-diacylglycerol--glycerol-3-phosphate 3-phosphatidyltransferase synthesizes phosphatidylglycerophosphate (PGP). Sixth, phosphatidylglycerophosphatase and protein-tyrosine phosphatase dephosphorylates PGP to form phosphatidylglycerol (PG). Last, cardiolipin synthase catalyzes the synthesis of cardiolipin by transferring a phosphatidyl group from a second CDP-diacylglycerol to PG. It requires a divalent metal cation cofactor.

## Proteins
Glycerol-3-phosphate dehydrogenase [NAD(+)], cytoplasmic (GPD1, P21695); 1-Acyl-sn-glycerol-3-phosphate acyltransferase epsilon (AGPAT5, Q9NUQ2); Phosphatidate cytidylyltransferase 2 (CDS2, O95674); CDP-diacylglycerol--glycerol-3-phosphate 3-phosphatidyltransferase, mitochondrial (PGS1, Q32NB8); Phosphatidylglycerophosphatase and protein-tyrosine phosphatase 1 (PTPMT1, Q8WUK0); Cardiolipin synthase (CRLS1, Q9UJA2); Glycerol-3-phosphate acyltransferase

## Genes in the diagram
GPAM

## Metabolites
Arachidonyl-CoA; CDP-DG(20:4(5Z,8Z,11Z,14Z)/20:2(11Z,14Z)); Coenzyme A; Cytidine monophosphate; Cytidine triphosphate; Dihydroxyacetone phosphate; Eicosadienoyl-CoA; Glycerol 3-phosphate; Hydrogen Ion; LysoPA(20:4(5Z,8Z,11Z,14Z)/0:0); NAD; NADH; PA(20:4(5Z,8Z,11Z,14Z)/20:2(11Z,14Z)); PG(16:0/16:0); PGP(20:4(5Z,8Z,11Z,14Z)/20:2(11Z,14Z)); Phosphate; Pyrophosphate; Water

## Reactions among these elements
1. Dihydroxyacetone phosphate + NADH => Glycerol 3-phosphate + NAD; enzyme: Glycerol-3-phosphate dehydrogenase [NAD(+)], cytoplasmic (GPD1)
2. Arachidonyl-CoA + Glycerol 3-phosphate => Coenzyme A + LysoPA(20:4(5Z,8Z,11Z,14Z)/0:0); enzyme: Glycerol-3-phosphate acyltransferase (GPAM)
3. LysoPA(20:4(5Z,8Z,11Z,14Z)/0:0) + Eicosadienoyl-CoA => PA(20:4(5Z,8Z,11Z,14Z)/20:2(11Z,14Z)) + Coenzyme A; enzyme: 1-Acyl-sn-glycerol-3-phosphate acyltransferase epsilon (AGPAT5)
4. Cytidine triphosphate + PA(20:4(5Z,8Z,11Z,14Z)/20:2(11Z,14Z)) => Pyrophosphate + CDP-DG(20:4(5Z,8Z,11Z,14Z)/20:2(11Z,14Z)); enzyme: Phosphatidate cytidylyltransferase 2 (CDS2)
5. CDP-DG(20:4(5Z,8Z,11Z,14Z)/20:2(11Z,14Z)) + Glycerol 3-phosphate => PGP(20:4(5Z,8Z,11Z,14Z)/20:2(11Z,14Z)) + Cytidine monophosphate; enzyme: CDP-diacylglycerol--glycerol-3-phosphate 3-phosphatidyltransferase, mitochondrial (PGS1)

## References
PMID 16678169, PMID 21173190, PMID 22409430, PMID 18238778, PMID 24549054, PMID 7772607, PMID 14702039, PMID 17974005